AGORA2 Escherichia coli KTE224: Sulfur metabolism
Organism: Escherichia coli KTE224
15 reactions and 23 genes.

1. S-Alkyl-L-cysteine S-oxide alkyl-sulfenate-lyase
   S-Alkyl-L-cysteine S-oxide <=> 2-aminoacrylic acid + Alkyl sulfenate  (cytosol)
   Genes: WP_001314161.1 or A17M_RS04350

2. Adenosine phosphosulfate reductase (Menaquinol), EC 1.8.4.8
   Menaquinol 8 + Phosphoadenosine phosphosulfate => 2 H+ + Menaquinone 8 + adenosine 3,5-bismonophosphate(4-) + Sulfite  (cytosol)
   Genes: 1181770.3.2965_12.peg

3. 3-Phosphoadenylylsulfate:triglucosyl-1-O-alkyl-2-O-acylglycerol 6-sulfotransferase
   alpha-D-Glucosyl-1,6-alpha-D-glucosyl-1,6-alpha-D-glucosyl-1,3-1-O- alkyl-2-O-acylglycerol + Phosphoadenosine phosphosulfate <=> 6-Sulfo-alpha-D-glucosyl-1,6-alpha-D-glucosyl-1,6-alpha-D-glucosyl- 1,3-1-O-alkyl-2-O-acylglycerol + H+ + adenosine 3,5-bismonophosphate(4-)  (cytosol)
   Genes: WP_000459865.1

4. sulfite reductase (NADPH2), EC 1.8.1.2
   5 H+ + 3 NADPH + Sulfite => 3 H2O + Hydrogen sulfide + 3 NADP+  (cytosol)
   Genes: 1181770.3.2966_14.peg or 1181770.3.2967_15.peg

5. Thiosulfate thiol sulfurtransferase
   2 Reduced glutathione + thiosulfate(2-) <=> Oxidized glutathione + Hydrogen sulfide + Sulfite  (cytosol)
   Genes: WP_000144575.1
   MetaNetX MNXR84885

6. Thiosulfate Sulfurtransferase, EC 2.8.1.1
   hydrogen cyanide + thiosulfate(2-) <=> H+ + Sulfite + thiocyanate  (cytosol)
   Genes: A17M_RS02310
   MetaNetX MNXR68599

7. thiol-containing-reductant:hydroperoxide oxidoreductase
   2 Aryl thiol + Hydroperoxide <=> H2O + alcohol + Oxidized thiol-containing reductant (R-S-S-R)  (cytosol)
   Genes: WP_001068682.1

8. 2-mercaptoethanesulfonate,acetoacetate:NADP+ oxidoreductase
   Acetoacetate + Coenzyme M + NADP+ <=> CO2 + NADPH + 2-(2-Oxopropylthio)ethanesulfonate  (cytosol)
   Genes: WP_000537432.1

9. S-Methyl-3-phospho-1-thio-D-glycerate phosphohydrolase
   H2O + S-Methyl-3-phospho-1-thio-D-glycerate <=> H+ + S-Methyl-1-thio-D-glycerate + phosphate  (cytosol)
   Genes: WP_001031712.1 or A17M_RS02505

10. Sulfoacetaldehyde acetyltransferase, EC 2.3.3.15
   phosphate + Sulfoacetaldehyde => Acetyl phosphate + H+ + Sulfite  (cytosol)
   Genes: A17M_RS18330 or WP_001285889.1

11. Sulfate adenyltransferase, EC 2.7.7.4
   ATP + GTP + H2O + sulfate => 5-adenylyl sulfate(2-) + GDP + phosphate + Diphosphate  (cytosol)
   Genes: A17M_RS06230 and (A17M_RS06225 or WP_000372392.1)
   MetaNetX MNXR69878

12. Taurine dioxygenase, EC 1.14.11.17
   2-Oxoglutarate + O2 + Taurine => Aminoacetaldehyde + CO2 + H+ + Sulfite + Succinate  (cytosol)
   Genes: A17M_RS18230
   MetaNetX MNXR69939

13. FMN-dependent monooxygenase taurine
   Reduced FMN + O2 + Taurine => Aminoacetaldehyde + FMN + H2O + H+ + Sulfite  (cytosol)
   Genes: A17M_RS15275 or WP_000055976.1
   MetaNetX MNXR82821

14. AMP,sulfite:thioredoxin-disulfide oxidoreductase(adenosine-5-phosphosulfate-forming), EC 1.8.4.10
   H2O + Phosphoadenosine phosphosulfate + Reduced thioredoxin => AMP + 2 H+ + phosphate + Sulfite + Oxidized thioredoxin  (cytosol)
   Genes: A17M_RS06210 and unknown gene
   MetaNetX MNXR81713

15. Thioredoxin reductase (EC 1.8.1.9)
   H+ + NADPH + Oxidized thioredoxin <=> NADP+ + Reduced thioredoxin  (cytosol)
   Genes: WP_001182766.1 or A17M_RS15490
   MetaNetX MNXR84310

Genes: WP_001314161.1, A17M_RS04350, 1181770.3.2965_12.peg, WP_001068682.1, WP_000537432.1, WP_001031712.1, A17M_RS02505, A17M_RS06210, A17M_RS18330, WP_001285889.1, A17M_RS06230, A17M_RS06225, WP_000372392.1, 1181770.3.2966_14.peg, 1181770.3.2967_15.peg, A17M_RS18230, A17M_RS15275, WP_000055976.1, WP_000459865.1, A17M_RS02310, WP_001182766.1, A17M_RS15490, WP_000144575.1